One subsystem of AGORA2 Bacteroides caccae CL03T12C61, a genome-scale metabolic model of Bacteroides caccae CL03T12C61, version 2.01: 17 reactions and 9 genes.

reaction | equation | compartment | EC | gene rule | PMID
8-amino-7-oxononanoate synthase | L-alanine + H+ + Pimeloyl-CoA <=> 8-Amino-7-oxononanoate + CO2 + CoA | cytosol | 2.3.1.47 | - | -
adenosylmethionine-8-amino-7-oxononanoate transaminase | 8-Amino-7-oxononanoate + S-Adenosyl-L-methionine <=> S-Adenosyl-4-methylthio-2-oxobutanoate + 7,8-Diaminononanoate | cytosol | 2.6.1.62 | 997873.3.2573.peg | -
dethiobiotin synthase | ATP + CO2 + 7,8-Diaminononanoate => ADP + Dethiobiotin + 3 H+ + phosphate | cytosol | 6.3.3.3 | 997873.3.2577.peg | -
Biotin synthase | S-Adenosyl-L-methionine + Dethiobiotin + Sulfur => Biotin + 5-Deoxyadenosine + H+ + L-methionine | cytosol | 2.8.1.6 | 997873.3.2573.peg | -
Biotin-amide amidohydrolase | Biotin amide + H2O <=> Biotin + Ammonium | cytosol | - | HMPREF1061_RS04855 or INE72_RS06710 | -
biotin-carboxyl-carrier-protein:carbon-dioxide ligase (ADP-forming) | Holocarboxylase (biotin covalent bound to Lys residue of apoC) + ATP + Bicarbonate => ADP + Carboxybiotin-carboxyl-carrier protein + H+ + phosphate | cytosol | - | unknown genes and (HMPREF1061_RS01310 or HMPREF1061_RS10000) and (HMPREF1061_RS09995 or HMPREF1061_RS01305) | -
Biotinidase (Biotin) | Biocytin + H2O => Biotin + L-lysine | cytosol | 3.5.1.12 | INE72_RS06710 or HMPREF1061_RS04855 | -
Malonyl-CoA methyltransferase BioC | S-Adenosyl-L-methionine + Malonyl-CoA => S-Adenosyl-L-homocysteine + Malonyl-CoA methyl ester | cytosol | 2.1.1.197 | - | -
Malonyl-CoA condensation catalyzed by FabH | H+ + Malonyl-[acyl-carrier protein] + Malonyl-CoA methyl ester => 3-ketoglutaryl-ACP methyl ester + CO2 + CoA | cytosol | - | - | -
3-ketoacyl-ACP-reductase (FabG) | 3-ketoglutaryl-ACP methyl ester + H+ + NADPH => 3-hydroxyglutaryl-ACP methyl ester + NADP+ | cytosol | - | - | -
3-hydroxyacyl-ACP-dehydratase (FabZ) | 3-hydroxyglutaryl-ACP methyl ester => Enoylglutaryl-ACP methyl ester + H2O | cytosol | - | - | -
Enoyl-ACP-reductase (FabI) | Enoylglutaryl-ACP methyl ester + H+ + NADPH => Glutaryl-ACP methyl ester + NADP+ | cytosol | - | - | -
Glutaryl-ACP condensation catalyzed by FabB or FabF | Glutaryl-ACP methyl ester + H+ + Malonyl-[acyl-carrier protein] => 3-ketopimeloyl-ACP methyl ester + acyl carrier protein + CO2 | cytosol | - | - | -
3-ketoacyl-ACP-reductase (FabG) | 3-ketopimeloyl-ACP methyl ester + H+ + NADPH => 3-hydroxypimeloyl-ACP methyl ester + NADP+ | cytosol | - | - | -
3-hydroxyacyl-ACP-dehydratase (FabZ) | 3-hydroxypimeloyl-ACP methyl ester => Enoylpimeloyl-ACP methyl ester + H2O | cytosol | - | - | -
Enoyl-ACP-reductase (FabI) | Enoylpimeloyl-ACP methyl ester + H+ + NADPH => NADP+ + Pimeloyl-ACP methyl ester | cytosol | - | - | -
Cleavage of ester from pimeloyl-ACP methyl ester (BioH) | H2O + Pimeloyl-ACP methyl ester => H+ + methanol + Pimeloyl-ACP | cytosol | 3.1.1.85 | 997873.3.2575_7.peg | -

Subsystem: Biotin metabolism